1302.322 (emmamglass/ProbioticsAndWomensHealth): Pantothenate and CoA biosynthesis
Organism: Streptococcus gordonii
13 reactions and 13 genes.
The model file names no subsystems; reactions are grouped by the subsystem or pathway that their identifiers have in BiGG, VMH, KEGG or MetaCyc, so a group may be only a fragment of its pathway.
Identifiers like sgo:SGO_0527 are KEGG genes, often of other species, which seem to stand in for this genome's matching genes.

reaction | equation | compartment | EC | gene rule | PMID
rxn33164_c: Acetolactate Synthase | 2 Pyruvate + H+ => ALCTT + CO2 | cytosol | 2.2.1.6 | sgo:SGO_0527 or sgo:SGO_0526 | -
rxn33637_c: 2,3-Dihydroxy-3-Methylbutanoate:Nadp+ Oxidoreductase (Isomerizing) | NADPH + H+ + ALCTT <=> NADP + 2,3-Dihydroxy-isovalerate | cytosol | 1.1.1.86 | sgo:SGO_0528 | -
rxn32553_c: 2,3-Dihydroxy-3-methylbutanoate hydro-lyase | 2,3-Dihydroxy-isovalerate => H2O + 3-Methyl-2-oxobutanoate | cytosol | 4.2.1.9 | sgo:SGO_2064 | -
rxn37906_c: (R)-Pantoate:NADP+ 2-oxidoreductase | Pantoate + NADP <=> 2-Dehydropantoate + NADPH + H+ | cytosol | 1.1.1.169 | amd:AMED_6439 or mich:FJK98_26405 or sdz:Asd1617_00381 | -
rxn06023_c: CoA:apo-[acyl-carrier-protein] pantetheinephosphotransferase | apo-ACP + CoA <=> Adenosine 3-5-bisphosphate + ACP | cytosol | 2.7.8.-, 2.7.8.7 | sgo:SGO_0417 | -
rxn02128_c: ATP:pantothenate 4'-phosphotransferase | Pantetheine + ATP <=> Phosphopantetheine + ADP + H+ | cytosol | 2.7.1.33, 2.7.1.34 | sgo:SGO_1077 | -
rxn32643_c: Pantetheine-Phosphate Adenylyltransferase | Phosphopantetheine + ATP => PPi + Dephospho-CoA | cytosol | 2.7.7.3 | sgo:SGO_0651 | -
rxn33067_c: Dephospho-Coa Kinase | Dephospho-CoA + ATP => ADP + CoA + H+ | cytosol | 2.7.1.24 | ssa:SSA_1606 | -
rxn03047_c: ATP:pantothenate 4'-phosphotransferase | N-Pantothenoylcysteine + ATP <=> ADP + H+ + (R)-4'-Phosphopantothenoyl-L-cysteine | cytosol | 2.7.1.33 | sgo:SGO_1077 | -
rxn02341_c: N-[(R)-4'-Phosphopantothenoyl]-L-cysteine carboxy-lyase | (R)-4'-Phosphopantothenoyl-L-cysteine + H+ => CO2 + Phosphopantetheine | cytosol | 4.1.1.36 | sgo:SGO_1213 | -
R03018_c: ATP:pantothenate 4-phosphotransferase | H2O [cytosol] + ATP [cytosol] + PAN [extracellular] => ADP [cytosol] + Phosphate [cytosol] + H+ [cytosol] + PAN [cytosol] | several | - | - | -
rxn12510_c: ATP:pantothenate 4'-phosphotransferase | PAN + ATP <=> ADP + H+ + 4-phosphopantothenate | cytosol | 2.7.1.33 | sgo:SGO_1077 | -
rxn09177_c: (R)-4'-Phosphopantothenate:L-Cysteine Ligase | 4-phosphopantothenate + CTP + L-Cysteine => (R)-4'-Phosphopantothenoyl-L-cysteine + PPi + CMP + 2 H+ | cytosol | 6.3.2.5 | sgo:SGO_1212 | -

Genes: ssa:SSA_1606, sgo:SGO_0527, sgo:SGO_0526, sgo:SGO_1212, sgo:SGO_0651, amd:AMED_6439, mich:FJK98_26405, sdz:Asd1617_00381, sgo:SGO_0417, sgo:SGO_1213, sgo:SGO_1077, sgo:SGO_2064, sgo:SGO_0528